Nucleotide interconversion in Escherichia coli O55 H7 str 3256 97
Subsystem of AGORA2 Escherichia coli O55 H7 str 3256 97, a genome-scale metabolic model of Escherichia coli O55 H7 str 3256 97, version 2.01. It holds 77 reactions and 46 genes.

reaction | equation | compartment | EC | gene rule | PMID
23PDE2: 2,3-Cyclic UMP 3-nucleotidohydrolase | 2,3-cyclic UMP(1-) + H2O -> 3-UMP(2-) + H+ | cytosol | 3.1.4.16 | ECO7815_RS08130 | -
23PDE4: 2,3-Cyclic CMP 3-nucleotidohydrolase | 2,3-Cyclic CMP + H2O -> 3-cmp + H+ | cytosol | 3.1.4.16 | ECO7815_RS08130 | -
23PDE7: 2,3-Cyclic AMP 3-nucleotidohydrolase | 2,3-Cyclic AMP + H2O -> 3-AMP(2-) + H+ | cytosol | 3.1.4.16 | ECO7815_RS08130 | -
23PDE9: 2,3-Cyclic GMP 3-nucleotidohydrolase | 2,3-Cyclic GMP + H2O -> 3-GMP + H+ | cytosol | 3.1.4.16 | ECO7815_RS08130 | -
ADK1: Adenylate Kinase | AMP + ATP <-> 2 ADP | cytosol | 2.7.4.3 | 926029.3.2200_17.peg | -
ADK2: adenylate kinase (Inorganic triphosphate) | AMP + triphosphate(5-) <-> ADP + Diphosphate | cytosol | 2.7.4.3 | ECO7815_RS13350 | -
ADK3: Adentylate Kinase (GTP) | AMP + GTP <-> ADP + GDP | cytosol | 2.7.4.10, 2.7.4.4 | 926029.3.2200_17.peg | -
ADNCYC: Adenylate Cyclase | ATP -> 3,5-cyclic AMP(1-) + Diphosphate | cytosol | 4.6.1.1 | (ECO7815_RS15000 or ECO7815_RS10375) or (ECO7815_RS10375 or ECO7815_RS15000) | -
ADPRDP: ADPribose Diphosphatase | ADPribose + H2O -> AMP + 2 H+ + alpha-D-Ribose 5-phosphate | cytosol | 3.6.1.13 | ECO7815_RS15070 | -
AMPN: AMP nucleosidase | AMP + H2O -> Adenine + alpha-D-Ribose 5-phosphate | cytosol | 3.2.2.4 | ECO7815_RS21130 | -
ADD: adenine deaminase | Adenine + H2O + H+ -> Hypoxanthine + Ammonium | cytosol | 3.5.4.2 | ECO7815_RS11060 | -
HXAND: hypoxanthine dehydrogenase | H2O + Hypoxanthine + NAD+ -> H+ + NADH + Xanthine | cytosol | 1.17.1.4 | ECO7815_RS17675 or ECO7815_RS16155 or ECO7815_RS16150 or ECO7815_RS16145 | -
PUNP7: Purine-Nucleoside Phosphorylase (Xanthosine) | phosphate + xanthosine <-> alpha-D-Ribose 1-phosphate + Xanthine | cytosol | 2.4.2.-, 2.4.2.1 | ECO7815_RS06815 | -
PUNP1: Purine-Nucleoside Phosphorylase (Adenosine) | Adenosine + phosphate <-> Adenine + alpha-D-Ribose 1-phosphate | cytosol | 2.4.2.1 | ECO7815_RS06815 | -
AP4AH: Ap4A hydrolase | P(1),P(4)-bis(5-adenosyl) tetraphosphate(4-) + H2O -> 2 ADP + 2 H+ | cytosol | 3.6.1.41 | ECO7815_RS23590 | -
BPNT: 3, 5-Bisphosphate Nucleotidase | H2O + adenosine 3,5-bismonophosphate(4-) -> AMP + phosphate | cytosol | 3.1.3.7, 3.1.3.97 | ECO7815_RS08125 | -
CYTDK1: ATPcytidine 5-Phosphotransferase | ATP + Cytidine -> ADP + CMP + H+ | cytosol | 2.7.1.213, 2.7.1.48 | ECO7815_RS20685 | -
CYTDK2: cytidine kinase (GTP) | Cytidine + GTP -> CMP + GDP + H+ | cytosol | 2.7.1.213, 2.7.1.48 | ECO7815_RS20685 | -
CYTK1: Cytidylate Kinase (CMP) | ATP + CMP <-> ADP + CDP | cytosol | 2.7.4.14, 2.7.4.25 | ECO7815_RS04405 | -
ADK5: adenylate kinase (CTP) | AMP + CTP <-> ADP + CDP | cytosol | - | 926029.3.2200_17.peg | -
NDPK3: Nucleoside-Diphosphate Kinase (ATP:CDP) | ATP + CDP <-> ADP + CTP | cytosol | 2.7.4.6 | ECO7815_RS18475 | -
DCTPD2: dCTP deaminase | CTP + H2O + H+ -> Ammonium + UTP | cytosol | 3.5.4.13 | ECO7815_RS20690 | -
CTPS1: CTP Synthase (NH3) | ATP + Ammonium + UTP -> ADP + CTP + 2 H+ + phosphate | cytosol | 6.3.4.2 | ECO7815_RS16565 | -
RNTR3: ribonucleoside-triphosphate reductase (CTP) | CTP + Reduced thioredoxin -> dCTP + H2O + Oxidized thioredoxin | cytosol | 1.17.4.2 | ECO7815_RS08015 | -
ADK8: adenylate kinase (dCTP) | AMP + dCTP <-> ADP + dCDP | cytosol | - | 926029.3.2200_17.peg | -
CYTK2: Cytidylate Kinase (dCMP) | ATP + dCMP <-> ADP + dCDP | cytosol | 2.7.4.13, 2.7.4.14, 2.7.4.25 | ECO7815_RS04405 | -
NDPK7: Nucleoside-Diphosphate Kinase (ATP:dCDP) | ATP + dCDP <-> ADP + dCTP | cytosol | 2.7.4.6 | ECO7815_RS18475 | -
DCTPD: dCTP deaminase | dCTP + H2O + H+ -> dUTP + Ammonium | cytosol | 3.5.4.13 | ECO7815_RS20690 | -
ADK11: adenylate kinase (dUTP) | AMP + dUTP <-> ADP + dUDP | cytosol | - | 926029.3.2200_17.peg | -
NDPK6: Nucleoside-Diphosphate Kinase (ATP:dUDP) | ATP + dUDP <-> ADP + dUTP | cytosol | 2.7.4.6 | ECO7815_RS18475 | -
CYTDK4: UTPcytidine 5-phosphotransferase | Cytidine + UTP -> CMP + H+ + UDP | cytosol | 2.7.1.48 | ECO7815_RS20685 | -
NDPK2: Nucleoside-Diphosphate Kinase (ATP:UDP) | ATP + UDP <-> ADP + UTP | cytosol | 2.7.4.6 | 926029.3.1128_16.peg | -
RNTR4: ribonucleoside-triphosphate reductase (UTP) | Reduced thioredoxin + UTP -> dUTP + H2O + Oxidized thioredoxin | cytosol | 1.17.4.2 | ECO7815_RS08015 | -
UTPATPT: Uridine triphosphate:AMP phosphotransferase | AMP + UTP <-> ADP + UDP | cytosol | 2.7.4.10 | 926029.3.2200_17.peg | -
RNDR3: Ribonucleoside-Diphosphate Reductase (CDP) | CDP + Reduced thioredoxin -> dCDP + H2O + Oxidized thioredoxin | cytosol | 1.17.4.1 | ECO7815_RS19820 or (ECO7815_RS17095 and ECO7815_RS17100 and ECO7815_RS17105) or ECO7815_RS19825 | -
DGK1: Deoxyguanylate Kinase (dGMP:ATP) | ATP + dGMP <-> ADP + dGDP | cytosol | 2.7.4.12, 2.7.4.13, 2.7.4.8 | ECO7815_RS08735 or ECO7815_RS11385 | -
ADK9: adenylate kinase (dGTP) | AMP + dGTP <-> ADP + dGDP | cytosol | - | 926029.3.2200_17.peg | -
NDPK5: Nucleoside-Diphosphate Kinase (ATP:dGDP) | ATP + dGDP <-> ADP + dGTP | cytosol | 2.7.4.6 | ECO7815_RS18475 | -
DURIK1: Deoxyuridine Kinase (ATP:Deoxyuridine) | ATP + Deoxyuridine -> ADP + dUMP + H+ | cytosol | 2.7.1.145, 2.7.1.21 | ECO7815_RS02725 | -
TMDS: Thymidylate Synthase | dUMP + 5,10-Methylenetetrahydrofolate -> 7,8-Dihydrofolate + dTMP | cytosol | 2.1.1.45 | 926029.3.1567_20.peg | -
DTMPK: DTMP Kinase | ATP + dTMP -> ADP + dTDP | cytosol | 2.7.4.12, 2.7.4.13, 2.7.4.9 | ECO7815_RS03385 | -
ADK10: adenylate kinase (dTTP) | AMP + dTTP <-> ADP + dTDP | cytosol | - | 926029.3.2200_17.peg | -
NDPK4: Nucleoside-Diphosphate Kinase (ATP:dTDP) | ATP + dTDP <-> ADP + dTTP | cytosol | 2.7.4.6 | ECO7815_RS18475 | -
DURIPP: Deoxyuridine Phosphorylase | Deoxyuridine + phosphate <-> 2-Deoxy-D-ribose 1-phosphate + uracil | cytosol | 2.4.2.1, 2.4.2.2, 2.4.2.3, 2.4.2.4 | ECO7815_RS06815 | -
GTPDPDP: guanosine-5-triphosphate,3-diphosphate diphosphatase | Guanosine 3-diphosphate 5-triphosphate + H2O -> H+ + phosphate + Guanosine 3,5-bis(diphosphate) | cytosol | 3.6.1.40 | ECO7815_RS10520 | -
PPGPPDP: guanosine-3,5-bis(diphosphate) 3-diphosphatase | H2O + Guanosine 3,5-bis(diphosphate) -> GDP + Diphosphate | cytosol | 3.1.7.2 | ECO7815_RS16545 or ECO7815_RS11375 | -
INSH: Inosine hydrolase | H2O + Inosine -> Hypoxanthine + D-ribose | cytosol | 3.2.2.8 | ECO7815_RS23695 | -
NDPK1: Nucleoside-Diphosphate Kinase (ATP:GDP) | ATP + GDP <-> ADP + GTP | cytosol | 2.7.4.6 | ECO7815_RS18475 | -
NTD6: 5-Nucleotidase (dAMP) | dAMP(2-) + H2O -> 2-deoxyadenosine + phosphate | cytosol | 3.1.3.5, 3.1.3.89 | ECO7815_RS13320 | -
DADA: Deoxyadenosine Deaminase | 2-deoxyadenosine + H2O + H+ -> Deoxyinosine + Ammonium | cytosol | 3.5.4.4 | ECO7815_RS00455 | -
NTD7: 5-Nucleotidase (AMP) | AMP + H2O -> Adenosine + phosphate | cytosol | 3.1.3.5 | ECO7815_RS13320 | -
NTD8: 5-Nucleotidase (dGMP) | dGMP + H2O -> Deoxyguanosine + phosphate | cytosol | 3.1.3.5, 3.1.3.89 | ECO7815_RS13320 | -
RNDR1: Ribonucleoside-Diphosphate Reductase (ADP) | ADP + Reduced thioredoxin -> dADP + H2O + Oxidized thioredoxin | cytosol | 1.17.4.1 | ECO7815_RS19820 or (ECO7815_RS17100 and ECO7815_RS17105 and ECO7815_RS17095) or ECO7815_RS19825 | -
ADK7: adenylate kinase (dATP) | AMP + dATP <-> ADP + dADP | cytosol | - | 926029.3.2200_17.peg | -
GK2: guanylate kinase (GMPdATP) | dATP + GMP <-> dADP + GDP | cytosol | 2.7.4.8 | ECO7815_RS08735 or ECO7815_RS11385 | -
NDPK8: Nucleoside-Diphosphate Kinase (ATP:dADP) | ATP + dADP <-> ADP + dATP | cytosol | 2.7.4.6 | ECO7815_RS18475 | -
r0345: ATP:AMP Phosphotransferase Ec:2.7.4.11 | ATP + dAMP(2-) <-> ADP + dADP | cytosol | 2.7.4.11 | ECO7815_RS13350 | -
RNDR2: Ribonucleoside-Diphosphate Reductase (GDP) | GDP + Reduced thioredoxin -> dGDP + H2O + Oxidized thioredoxin | cytosol | 1.17.4.1 | ECO7815_RS19820 or (ECO7815_RS17095 and ECO7815_RS17100 and ECO7815_RS17105) or ECO7815_RS19825 | -
RNDR4: Ribonucleoside-Diphosphate Reductase (UDP) | Reduced thioredoxin + UDP -> dUDP + H2O + Oxidized thioredoxin | cytosol | 1.17.4.1 | ECO7815_RS19820 or (ECO7815_RS17105 and ECO7815_RS17100 and ECO7815_RS17095) or ECO7815_RS19825 | -
RNTR1: ribonucleoside-triphosphate reductase (ATP) | ATP + Reduced thioredoxin -> dATP + H2O + Oxidized thioredoxin | cytosol | 1.17.4.2 | ECO7815_RS08015 | -
RNTR2: ribonucleoside-triphosphate reductase (GTP) | GTP + Reduced thioredoxin -> dGTP + H2O + Oxidized thioredoxin | cytosol | 1.17.4.2 | ECO7815_RS08015 | -
SADT: Sulfate Adenylyltransferase | ATP + H+ + sulfate -> 5-adenylyl sulfate(2-) + Diphosphate | cytosol | 2.7.7.4 | 926029.3.1489_9.peg or 926029.3.1490_10.peg | -
ADSK: Adenylyl-Sulfate Kinase | 5-adenylyl sulfate(2-) + ATP -> ADP + H+ + Phosphoadenosine phosphosulfate | cytosol | 2.7.1.25 | 926029.3.1488.peg | -
TMDK1: Thymidine Kinase (ATP:Thymidine) | ATP + Thymidine -> ADP + dTMP + H+ | cytosol | 2.7.1.145, 2.7.1.21 | ECO7815_RS02725 | -
UMPK: UMP Kinase | ATP + UMP <-> ADP + UDP | cytosol | 2.7.4.14, 2.7.4.22, 2.7.4.4 | - | -
ADSS: Adenylosuccinate Synthase | L-aspartate + GTP + IMP -> N6-(1,2-Dicarboxyethyl)-AMP + GDP + 2 H+ + phosphate | cytosol | 6.3.4.4 | 926029.3.3239.peg | -
CYTDK3: ITPcytidine 5-phosphotransferase | Cytidine + ITP(3-) -> CMP + H+ + IDP(3-) | cytosol | 2.7.4.14 | ECO7815_RS04405 | -
NDPK9: Nucleoside-Diphosphate Kinase (ATP:IDP) | ATP + IDP(3-) <-> ADP + ITP(3-) | cytosol | 2.7.4.6 | ECO7815_RS18475 | -
GK1: Guanylate Kinase (GMP:ATP) | ATP + GMP <-> ADP + GDP | cytosol | 2.7.4.8 | ECO7815_RS08735 or ECO7815_RS11385 | -
GMPR: GMP Reductase | GMP + 2 H+ + NADPH -> IMP + NADP+ + Ammonium | cytosol | 1.7.1.7 | 926029.3.103.peg | -
IMPD: IMP Dehydrogenase | H2O + IMP + NAD+ -> H+ + NADH + Xanthosine 5-phosphate | cytosol | 1.1.1.205 | 926029.3.1117_19.peg | -
GMPS2: GMP Synthase | ATP + L-glutamine + H2O + Xanthosine 5-phosphate -> AMP + L-glutamate + GMP + 2 H+ + Diphosphate | cytosol | 6.3.5.2 | 926029.3.1118_17.peg | -
NTD9: 5-Nucleotidase (GMP) | GMP + H2O -> Guanosine + phosphate | cytosol | 3.1.3.5 | ECO7815_RS13320 | -
GNNUC: Guanosine ribohydrolase | Guanosine + H2O -> Guanine + D-ribose | cytosol | 3.2.2.1 | ECO7815_RS23695 | -
GSNK: guanosine kinase | ATP + Guanosine -> ADP + GMP + H+ | cytosol | 2.7.1.73 | ECO7815_RS13335 | -
NTD10: 5-Nucleotidase (XMP) | H2O + Xanthosine 5-phosphate -> phosphate + xanthosine | cytosol | 3.1.3.5 | ECO7815_RS13320 | -
XTSNH: Xanthosine hydrolase | H2O + xanthosine -> D-ribose + Xanthine | cytosol | 3.2.2.8 | ECO7815_RS23695 | -

Genes: ECO7815_RS08130, ECO7815_RS11060, 926029.3.2200_17.peg, ECO7815_RS13350, ECO7815_RS15000, ECO7815_RS10375, ECO7815_RS15070, 926029.3.1488.peg, 926029.3.3239.peg, ECO7815_RS21130, ECO7815_RS23590, ECO7815_RS08125, ECO7815_RS16565, ECO7815_RS20685, ECO7815_RS04405, ECO7815_RS00455, ECO7815_RS20690, ECO7815_RS08735, ECO7815_RS11385, ECO7815_RS03385, ECO7815_RS02725, ECO7815_RS06815, 926029.3.103.peg, 926029.3.1118_17.peg, ECO7815_RS23695, ECO7815_RS13335, ECO7815_RS10520, ECO7815_RS17675, ECO7815_RS16155, ECO7815_RS16150, ECO7815_RS16145, 926029.3.1117_19.peg, ECO7815_RS18475, 926029.3.1128_16.peg, ECO7815_RS13320, ECO7815_RS16545, ECO7815_RS11375, ECO7815_RS19820, ECO7815_RS17100, ECO7815_RS17105, ECO7815_RS17095, ECO7815_RS19825, ECO7815_RS08015, 926029.3.1489_9.peg, 926029.3.1490_10.peg, 926029.3.1567_20.peg